One subsystem of AGORA2 Streptococcus agalactiae STIR CD 23, a genome-scale metabolic model of Streptococcus agalactiae STIR CD 23, version 2.01: 3 reactions and 9 genes.

reaction | equation | compartment | EC | gene rule | PMID
3, 4-Dihydroxyphenylethyleneglycol:NAD+ Oxidoreductase | 3,4-Dihydroxymandelaldehyde + proton + Nicotinamide adenine dinucleotide - reduced <=> 3,4-Dihydroxyphenylethyleneglycol + Nicotinamide adenine dinucleotide | cytosol | 1.1.1.1 | SAG0127_RS111855 or SAG0127_RS111860 or QOR44_RS07990 | -
ATP:[protein]-L-tyrosine O-phosphotransferase (receptor-type) | ATP + proton + Protein tyrosine <=> Protein Tyrosine Phosphate + ADP | cytosol | - | WP_000884290.1 or WP_001215135.1 or WP_000728124.1 or WP_000162286.1 | -
Tyrosine Transaminase | 2-Oxoglutarate + L-tyrosine <=> 3-(4-hydroxyphenyl)pyruvate + L-glutamate | cytosol | 2.6.1.1, 2.6.1.5, 2.6.1.57, 2.6.1.9 | 1154851.3.1826_18.peg or 1154851.3.1982_21.peg | -

Genes: SAG0127_RS111855, SAG0127_RS111860, QOR44_RS07990, WP_000884290.1, WP_001215135.1, WP_000728124.1, WP_000162286.1, 1154851.3.1826_18.peg, 1154851.3.1982_21.peg

Subsystem: Tyrosine metabolism